Nitrogen cycle - Neisseria zoodegmatis
KEGG pathway nzo01310
Organism: Neisseria zoodegmatis (Prokaryotes > Bacteria > Betaproteobacteria > Neisseria)
Projected from a reference pathway through KEGG orthologs, so not all of it need apply to this organism.
Class: Pathway map

This map is essentially the same as map00910 Nitrogen metabolism, but an emphasis here is how chemical compounds are transformed as a biogeochemical cycle and how different microorganisms are involved in specific transformation processes represented by KEGG module M numbers. They include: nitrogen fixation of converting atmospheric nitrogen to ammonia by diazotrophs, such as Rhizobium and Klebsiella, nitrification or oxidation of ammonia to nitrite and nitrate by denitrifying bacteria, such as Nitrosospira, denitrification or reduction of nitrate ultimately to molecular nitrogen by denitrifying bacteria, such as Pseudomonas, dissimilatory nitrate reduction from nitrate to ammonia by many bacteria including Enterobacteria, and annamox or anaerobic ammonium oxidation for conversion of nitrite and ammonium ion directly to molecular nitrogen by certain Planctomycetota. In the nitrogen cycle, eukaryotes are involved only in the energy-consuming assimilatory nitrate reduction. More details of organism groups responsible for each transformation step can be viewed from Taxonomy mapping.

Denitrification, nitrate => nitrogen (module M00529, partly present)
(1) Nitrate => Nitrite. Nitrite + Acceptor + H2O <=> Nitrate + Reduced acceptor (R00798, EC 1.7.99.-). Catalysed by nitrate reductase / nitrite oxidoreductase, alpha subunit: narG (SAMEA4504057_1491); nitrate reductase / nitrite oxidoreductase, beta subunit: narY (SAMEA4504057_1481); nitrate reductase gamma subunit: narI (SAMEA4504057_1479).
(2) Nitrite => Nitric oxide. Nitric oxide + H2O + Ferricytochrome c <=> Nitrite + Ferrocytochrome c + H+ (R00783, EC 1.7.2.1). Catalysed by nitrite reductase (NO-forming): aniA (SAMEA4504057_1998). Alternatively: Nitric oxide + H2O + Oxidized azurin <=> Nitrite + Reduced azurin + H+ (R00785, EC 1.7.2.1). Catalysed by nitrite reductase (NO-forming): aniA.
(3) Nitric oxide => Nitrous oxide. 2 Nitric oxide + 2 Ferrocytochrome c + 2 H+ <=> Nitrous oxide + 2 Ferricytochrome c + H2O (R00294, EC 1.7.2.5). Catalysed by nitric oxide reductase subunit B: nor (SAMEA4504057_1999).
(4) Nitrous oxide => Nitrogen. Reaction R02804. No gene is listed for this step.

Further reactions
* Nitrate => Nitrite. Nitrate + Hydroquinone <=> Nitrite + Quinone + H2O (R09497, EC 1.7.5.1). Catalysed by nitrate reductase / nitrite oxidoreductase, alpha subunit: narG; nitrate reductase / nitrite oxidoreductase, beta subunit: narY; nitrate reductase gamma subunit: narI.
